Zeatin biosynthesis in Lactobacillus johnsonii (strain FI9785)
Subsystem of Path2Models BMID000000141107, a genome-scale metabolic model of Lactobacillus johnsonii (strain FI9785). It holds 1 reaction and 1 gene.
The model assigns no subsystems; reactions are grouped by the KEGG pathway of their KEGG reaction, so a group may be only a fragment of its pathway. Arrows are two-way because the pipeline did not curate directions.

1. delta2-isopentenyl-diphosphate:tRNA isopentenyltransferase (MNXR59223_i), EC 2.5.1.75, 2.5.1.8
   Dimethylallyl diphosphate + polynucleotide <-> diphosphate(3-) + tRNA containing 6-isopentenyladenosine  (intracellular)
   Genes: FI9785_1406
   KEGG R01122